One subsystem of output_pathwaytools_HS (PaulineGHG/aucomana), a genome-scale metabolic model of an organism or community that the file does not name: 5 reactions and 4 genes.

- D-glucono-1,5-lactone + H2O => H+ + D-gluconate in the cytosol. D-Glucono-1,5-lactone lactonohydrolase, no gene assigned.
- H2O + α-D-glucopyranose 1-phosphate => phosphate + D-glucopyranose in the cytosol. glucose-1-phosphatase, encoded by EcHS_A1115.
- D-glucopyranose + ATP => D-glucopyranose 6-phosphate + ADP + H+ in the cytosol. glucokinase, encoded by EcHS_A2525.
- α-D-glucopyranose 1-phosphate <=> D-glucopyranose 6-phosphate in the cytosol. phosphoglucomutase, alpha-D-glucose phosphate-specific, encoded by EcHS_A0735.
- a ubiquinone [cytosol] + D-glucopyranose [extracellular] => an ubiquinol [cytosol] + D-glucono-1,5-lactone [extracellular]. quinoprotein glucose dehydrogenase, encoded by EcHS_A0128.

Subsystem: glucose and glucose-1-phosphate degradation